Reactions with no subsystem in Mycobacterium sp. (strain KMS) (part 7 of 9)
Subsystem of Path2Models BMID000000141926, a genome-scale metabolic model of Mycobacterium sp. (strain KMS). It holds 1035 reactions and 904 genes.

673. MNXR22689_i, EC 1.1.1.1
   H(+) + NADH(2-) + 3-indoleglycolaldehyde <=> NAD(+) + indole-3-glycol  (intracellular)
   Genes: MetaCyc_GH4X_5910_MONOMER or MetaCyc_GH4X_104_MONOMER or MetaCyc_GH4X_123_MONOMER or MetaCyc_GH4X_149_MONOMER or MetaCyc_GH4X_321_MONOMER or MetaCyc_GH4X_517_MONOMER or MetaCyc_GH4X_772_MONOMER or MetaCyc_GH4X_1097_MONOMER or MetaCyc_GH4X_1121_MONOMER or MetaCyc_GH4X_1417_MONOMER or MetaCyc_GH4X_1513_MONOMER or MetaCyc_GH4X_1586_MONOMER or MetaCyc_GH4X_1630_MONOMER or MetaCyc_GH4X_1680_MONOMER or MetaCyc_GH4X_1702_MONOMER or MetaCyc_GH4X_1769_MONOMER or MetaCyc_GH4X_1894_MONOMER or MetaCyc_GH4X_2080_MONOMER or MetaCyc_GH4X_2350_MONOMER or MetaCyc_GH4X_2415_MONOMER or MetaCyc_GH4X_2489_MONOMER or MetaCyc_GH4X_2616_MONOMER or MetaCyc_GH4X_2735_MONOMER or MetaCyc_GH4X_2845_MONOMER or MetaCyc_GH4X_2847_MONOMER or MetaCyc_GH4X_3269_MONOMER or MetaCyc_GH4X_3312_MONOMER or MetaCyc_GH4X_3469_MONOMER or MetaCyc_GH4X_3495_MONOMER or MetaCyc_GH4X_3844_MONOMER or MetaCyc_GH4X_4016_MONOMER or MetaCyc_GH4X_4720_MONOMER or MetaCyc_GH4X_4787_MONOMER or MetaCyc_GH4X_4823_MONOMER or MetaCyc_GH4X_4907_MONOMER or MetaCyc_GH4X_5132_MONOMER or MetaCyc_GH4X_5253_MONOMER or MetaCyc_GH4X_5477_MONOMER

674. MNXR22908_i, EC 1.1.1.1
   H(+) + NADH(2-) + 2-methylbutanal <=> 2-methylbutan-1-ol + NAD(+)  (intracellular)
   Genes: MetaCyc_GH4X_5910_MONOMER or MetaCyc_GH4X_104_MONOMER or MetaCyc_GH4X_123_MONOMER or MetaCyc_GH4X_149_MONOMER or MetaCyc_GH4X_321_MONOMER or MetaCyc_GH4X_517_MONOMER or MetaCyc_GH4X_772_MONOMER or MetaCyc_GH4X_1097_MONOMER or MetaCyc_GH4X_1121_MONOMER or MetaCyc_GH4X_1417_MONOMER or MetaCyc_GH4X_1513_MONOMER or MetaCyc_GH4X_1586_MONOMER or MetaCyc_GH4X_1630_MONOMER or MetaCyc_GH4X_1680_MONOMER or MetaCyc_GH4X_1702_MONOMER or MetaCyc_GH4X_1769_MONOMER or MetaCyc_GH4X_1894_MONOMER or MetaCyc_GH4X_2080_MONOMER or MetaCyc_GH4X_2350_MONOMER or MetaCyc_GH4X_2415_MONOMER or MetaCyc_GH4X_2489_MONOMER or MetaCyc_GH4X_2616_MONOMER or MetaCyc_GH4X_2735_MONOMER or MetaCyc_GH4X_2845_MONOMER or MetaCyc_GH4X_2847_MONOMER or MetaCyc_GH4X_3269_MONOMER or MetaCyc_GH4X_3312_MONOMER or MetaCyc_GH4X_3469_MONOMER or MetaCyc_GH4X_3495_MONOMER or MetaCyc_GH4X_3844_MONOMER or MetaCyc_GH4X_4016_MONOMER or MetaCyc_GH4X_4720_MONOMER or MetaCyc_GH4X_4787_MONOMER or MetaCyc_GH4X_4823_MONOMER or MetaCyc_GH4X_4907_MONOMER or MetaCyc_GH4X_5132_MONOMER or MetaCyc_GH4X_5253_MONOMER or MetaCyc_GH4X_5477_MONOMER

675. MNXR21032_i, EC 1.1.1.1
   H(+) + NADH(2-) + (5-hydroxyindol-3-yl)acetaldehyde <=> NAD(+) + 5-hydroxytryptophol  (intracellular)
   Genes: MetaCyc_GH4X_5910_MONOMER or MetaCyc_GH4X_104_MONOMER or MetaCyc_GH4X_123_MONOMER or MetaCyc_GH4X_149_MONOMER or MetaCyc_GH4X_321_MONOMER or MetaCyc_GH4X_517_MONOMER or MetaCyc_GH4X_772_MONOMER or MetaCyc_GH4X_1097_MONOMER or MetaCyc_GH4X_1121_MONOMER or MetaCyc_GH4X_1417_MONOMER or MetaCyc_GH4X_1513_MONOMER or MetaCyc_GH4X_1586_MONOMER or MetaCyc_GH4X_1630_MONOMER or MetaCyc_GH4X_1680_MONOMER or MetaCyc_GH4X_1702_MONOMER or MetaCyc_GH4X_1769_MONOMER or MetaCyc_GH4X_1894_MONOMER or MetaCyc_GH4X_2080_MONOMER or MetaCyc_GH4X_2350_MONOMER or MetaCyc_GH4X_2415_MONOMER or MetaCyc_GH4X_2489_MONOMER or MetaCyc_GH4X_2616_MONOMER or MetaCyc_GH4X_2735_MONOMER or MetaCyc_GH4X_2845_MONOMER or MetaCyc_GH4X_2847_MONOMER or MetaCyc_GH4X_3269_MONOMER or MetaCyc_GH4X_3312_MONOMER or MetaCyc_GH4X_3469_MONOMER or MetaCyc_GH4X_3495_MONOMER or MetaCyc_GH4X_3844_MONOMER or MetaCyc_GH4X_4016_MONOMER or MetaCyc_GH4X_4720_MONOMER or MetaCyc_GH4X_4787_MONOMER or MetaCyc_GH4X_4823_MONOMER or MetaCyc_GH4X_4907_MONOMER or MetaCyc_GH4X_5132_MONOMER or MetaCyc_GH4X_5253_MONOMER or MetaCyc_GH4X_5477_MONOMER

676. MNXR62675_i, EC 1.2.1.-
   H(+) + NADH(2-) + propanoyl-CoA <=> CoA + NAD(+) + propanal  (intracellular)
   Genes: MetaCyc_GH4X_4796_MONOMER

677. MNXR62107_i, EC 1.8.1.-
   H2O + NAD(+) + a primary alcohol <=> H(+) + NADH(2-) + alkyl hydroperoxide  (intracellular)
   Genes: MetaCyc_GH4X_904_MONOMER or MetaCyc_GH4X_5141_MONOMER or MetaCyc_GH4X_5282_MONOMER

678. MNXR22364_i, EC 1.2.1.-
   2 H(+) + NADH(2-) + 3-oxo-24-ethyl-cholest-4-en-26-oate <=> 3-oxo-24-ethyl-26-al-cholest-4-ene + H2O + NAD(+)  (intracellular)

679. MNXR22365_i, EC 1.1.1.-
   H(+) + NADH(2-) + 3-oxo-24-ethyl-26-al-cholest-4-ene <=> 3-oxo-24-ethyl-26-hydroxy-cholest-4-ene + NAD(+)  (intracellular)

680. MNXR22366_i, EC 1.14.13.-
   H(+) + NADH(2-) + 3-oxo-24-ethyl-cholest-4-ene + dioxygen <=> 3-oxo-24-ethyl-26-hydroxy-cholest-4-ene + H2O + NAD(+)  (intracellular)

681. RXN-11081.c.metaexp.NAD_NADH, EC 1.1.1.333
   H(+) + NADH(2-) + trans,octacis-decaprenylphospho-beta-D-erythro-pentofuranosid-2-ulose <=> NAD(+) + trans,octacis-decaprenylphospho-beta-D-arabinofuranose  (intracellular)
   Genes: MetaCyc_GH4X_5145_MONOMER

682. MNXR62295_i
   mycobacterial arabinogalactan containing α(1->3) arabinofuran linkages + 31 trans,octacis-decaprenylphospho-beta-D-arabinofuranose <=> mycobacterial arabinogalactan containing extended α(1->3) arabinofuran linkages + 31 trans,octacis-decaprenyl phosphate  (intracellular)

683. MNXR62294_i
   mycobacterial arabinogalactan containing α(1->3) and β(1->2) arabinofuran linkages + 6 trans,octacis-decaprenyl phosphate <=> mycobacterial arabinogalactan containing extended α(1->3) arabinofuran linkages + 6 trans,octacis-decaprenylphospho-beta-D-arabinofuranose  (intracellular)
   Genes: MetaCyc_GH4X_5160_MONOMER

684. MNXR62293_i, EC 2.4.2.47
   mycobacterial arabinogalactan containing α(1->3) arabinofuran linkages + 3 trans,octacis-decaprenyl phosphate <=> mycobacterial arabinogalactan containing linear arabinofuran + 3 trans,octacis-decaprenylphospho-beta-D-arabinofuranose  (intracellular)
   Genes: MetaCyc_GH4X_2276_MONOMER

685. MNXR62288_i
   51 H(+) + mycobacterial arabinogalactan containing linear arabinofuran + 51 trans,octacis-decaprenyl phosphate <=> mycobacterial arabinogalactan primed with arabinofuran + 51 trans,octacis-decaprenylphospho-beta-D-arabinofuranose  (intracellular)

686. MNXR62292_i, EC 2.4.2.46
   6 H(+) + mycobacterial arabinogalactan primed with arabinofuran + 3 trans,octacis-decaprenyl phosphate <=> [β-D-galactofuranosyl-(1→5)-β-D-galactofuranosyl-(1→6)]14-β-D-galactofuranosyl-(1→5)-β-D-galactofuranosyl-(1→4)--L-rhamnopyranosyl-(1→3)-N-acetyl-α-D-glucosaminyl-diphospho-trans,octacis-decaprenol + 3 trans,octacis-decaprenylphospho-beta-D-arabinofuranose  (intracellular)
   Genes: MetaCyc_GH4X_5146_MONOMER

687. MNXR62286_i, EC 2.4.1.288
   28 H(+) + [β-D-galactofuranosyl-(1→5)-β-D-galactofuranosyl-(1→6)]14-β-D-galactofuranosyl-(1→5)-β-D-galactofuranosyl-(1→4)--L-rhamnopyranosyl-(1→3)-N-acetyl-α-D-glucosaminyl-diphospho-trans,octacis-decaprenol + 28 UDP <=> 28 UDP-alpha-D-galactofuranose + β-D-galactofuranosyl-(1→5)-β-D-galactofuranosyl-(1→4)-α-L-rhamnopyranosyl-(1→3)-N-acetyl-α-D-glucosaminyl-diphospho-trans,octacis-decaprenol  (intracellular)
   Genes: MetaCyc_GH4X_5163_MONOMER

688. MNXR62285_i, EC 2.4.1.-
   H(+) + UDP + β-D-galactofuranosyl-(1→5)-β-D-galactofuranosyl-(1→4)-α-L-rhamnopyranosyl-(1→3)-N-acetyl-α-D-glucosaminyl-diphospho-trans,octacis-decaprenol <=> β-D-galactofuranosyl-(1→4)-α-L-rhamnopyranosyl-(1→3)-N-acetyl-α-D-glucosaminyl-diphospho-trans,octacis-decaprenol + UDP-alpha-D-galactofuranose  (intracellular)
   Genes: MetaCyc_GH4X_5136_MONOMER

689. MNXR62284_i, EC 2.4.1.-
   H(+) + β-D-galactofuranosyl-(1→4)-α-L-rhamnopyranosyl-(1→3)-N-acetyl-α-D-glucosaminyl-diphospho-trans,octacis-decaprenol + UDP <=> α-L-rhamnopyranosyl-(1→3)-N-acetyl-α-D-glucosaminyl-diphospho-trans,octacis-decaprenol + UDP-alpha-D-galactofuranose  (intracellular)
   Genes: MetaCyc_GH4X_5136_MONOMER

690. RXN-11078.c, EC 2.4.2.45
   H(+) + trans,octacis-decaprenyl phosphate + 5-phosphoribosyl diphosphate <=> diphosphate(3-) + trans,octacis-decaprenylphospho-beta-D-ribofuranose 5-phosphate  (intracellular)
   Genes: MetaCyc_GH4X_5161_MONOMER

691. MNXR62287_i
   trans,octacis-decaprenylphospho-beta-D-ribofuranose + phosphate <=> trans,octacis-decaprenylphospho-beta-D-ribofuranose 5-phosphate + H2O  (intracellular)

692. diphosphate phosphohydrolase, EC 3.6.1.1
   H(+) + 2 phosphate <=> diphosphate(3-) + H2O  (intracellular)
   Genes: MetaCyc_GH4X_4913_MONOMER

693. MNXR63932_i, EC 2.7.7.41
   H(+) + a 1,2-diacylglycerol-3-phosphate + CTP(3-) <=> diphosphate(3-) + a CDP-2,3,4-saturated-diacylglycerol  (intracellular)
   Genes: MetaCyc_GH4X_2064_MONOMER

694. MNXR63502_i, EC 2.7.7.75
   H(+) + ATP + molybdopterin(3-) <=> diphosphate(3-) + adenylyl-molybdopterin  (intracellular)
   Genes: MetaCyc_GH4X_4611_MONOMER

695. adenylyl-molybdopterin:molybdate molybdate transferase (AMP-forming), EC 2.10.1.1
   H(+) + molybdic acid + adenylyl-molybdopterin <=> 3 H(+) + AMP + H2O + MoO2-molybdopterin cofactor  (intracellular)
   Genes: MetaCyc_GH4X_4417_MONOMER

696. MNXR24017_i, EC 2.7.7.73
   diphosphate(3-) + a carboxy-adenylated-[ThiS sulfur-carrier protein] <=> a ThiS sulfur-carrier protein + ATP  (intracellular)

697. MNXR24802_i, EC 2.8.1.10
   2-iminoacetate + 1-deoxy-D-xylulose 5-phosphate(2-) + a thiocarboxy-adenylated-[ThiS-Protein] <=> a ThiS sulfur-carrier protein + 2 H2O + (R,Z)- 2-(2-carboxy-4-methylthiazol-5(2H)-ylidene)ethyl phosphate  (intracellular)
   Genes: MetaCyc_GH4X_563_MONOMER

698. MNXR21418_i, EC 2.7.7.80
   a carboxy-adenylated small subunit of molybdopterin synthase + diphosphate(3-) <=> a small subunit of molybdopterin synthase + ATP  (intracellular)

699. MNXR20176_i, EC 6.3.4.15
   a biotinylated [BCCP monomer] + diphosphate(3-) + AMP <=> a [biotin-carboxyl-carrier protein monomer] + ATP + biotin  (intracellular)
   Genes: MetaCyc_GH4X_1329_MONOMER

700. MNXR2041_i, EC 6.2.1.2, 6.2.1.3
   diphosphate(3-) + AMP + octanoyl-CoA(4-) <=> CoA + ATP + octanoate  (intracellular)

701. MNXR20704_i, EC 1.2.1.3
   H2O + octanal + NAD(+) <=> 2 H(+) + NADH(2-) + octanoate  (intracellular)
   Genes: MetaCyc_GH4X_5693_MONOMER or MetaCyc_GH4X_102_MONOMER or MetaCyc_GH4X_209_MONOMER or MetaCyc_GH4X_230_MONOMER or MetaCyc_GH4X_630_MONOMER or MetaCyc_GH4X_1697_MONOMER or MetaCyc_GH4X_1839_MONOMER or MetaCyc_GH4X_1842_MONOMER or MetaCyc_GH4X_2067_MONOMER or MetaCyc_GH4X_2604_MONOMER or MetaCyc_GH4X_3783_MONOMER or MetaCyc_GH4X_3825_MONOMER or MetaCyc_GH4X_4525_MONOMER or MetaCyc_GH4X_4713_MONOMER or MetaCyc_GH4X_4917_MONOMER or MetaCyc_GH4X_644_MONOMER or MetaCyc_GH4X_1673_MONOMER or MetaCyc_GH4X_5681_MONOMER

702. MNXR61443_i, EC 1.1.1.178
   H(+) + NADH(2-) + 2-methylacetoacetyl-CoA(4-) <=> 2-methyl-3-hydroxybutyryl-CoA + NAD(+)  (intracellular)
   Genes: MetaCyc_GH4X_1830_MONOMER

703. MNXR64201_i, EC 4.2.1.17
   H2O + 2-methylbut-2-enoyl-CoA <=> 2-methyl-3-hydroxybutyryl-CoA  (intracellular)
   Genes: MetaCyc_GH4X_190_MONOMER or MetaCyc_GH4X_1822_MONOMER or MetaCyc_GH4X_1823_MONOMER or MetaCyc_GH4X_1824_MONOMER or MetaCyc_GH4X_1826_MONOMER or MetaCyc_GH4X_1956_MONOMER or MetaCyc_GH4X_2726_MONOMER or MetaCyc_GH4X_2821_MONOMER or MetaCyc_GH4X_3295_MONOMER or MetaCyc_GH4X_3642_MONOMER or MetaCyc_GH4X_3870_MONOMER or MetaCyc_GH4X_3926_MONOMER or MetaCyc_GH4X_4529_MONOMER or MetaCyc_GH4X_319_MONOMER or MetaCyc_GH4X_632_MONOMER or MetaCyc_GH4X_933_MONOMER or MetaCyc_GH4X_1002_MONOMER or MetaCyc_GH4X_1004_MONOMER or MetaCyc_GH4X_1279_MONOMER or MetaCyc_GH4X_1532_MONOMER or MetaCyc_GH4X_1596_MONOMER or MetaCyc_GH4X_1829_MONOMER or MetaCyc_GH4X_1831_MONOMER or MetaCyc_GH4X_1916_MONOMER or MetaCyc_GH4X_2147_MONOMER or MetaCyc_GH4X_2507_MONOMER or MetaCyc_GH4X_3420_MONOMER or MetaCyc_GH4X_3728_MONOMER or MetaCyc_GH4X_3765_MONOMER or MetaCyc_GH4X_3860_MONOMER or MetaCyc_GH4X_4184_MONOMER or MetaCyc_GH4X_4194_MONOMER or MetaCyc_GH4X_4269_MONOMER or MetaCyc_GH4X_4270_MONOMER or MetaCyc_GH4X_4437_MONOMER or MetaCyc_GH4X_4561_MONOMER or MetaCyc_GH4X_4622_MONOMER or MetaCyc_GH4X_4743_MONOMER or MetaCyc_GH4X_4764_MONOMER or MetaCyc_GH4X_4817_MONOMER or MetaCyc_GH4X_5129_MONOMER

704. (S)-3-methyl-2-oxopentanoate:NAD+ 2-oxidoreductase (CoA-methylbutanoylating), EC 1.2.1.-, 1.2.1.25
   CoA + (S)-3-methyl-2-oxovalerate + NAD(+) <=> NADH(2-) + CO(2) + 2-methylbutanoyl-CoA  (intracellular)
   Genes: MetaCyc_GH4X_648_MONOMER

705. MNXR62608_i, EC 4.1.1.32
   CO(2) + phosphoenolpyruvate + IDP <=> ITP(3-) + oxaloacetate  (intracellular)
   Genes: MetaCyc_GH4X_188_MONOMER

706. MNXR37177_i, EC 1.1.5.4
   a quinone + (S)-malate <=> a quinol + oxaloacetate  (intracellular)
   Genes: MetaCyc_GH4X_2128_MONOMER

707. MNXR62457_i
   H(+) + 2 CoA + CO(2) + salinosporamide A <=> chloroethylmalonyl-CoA + L-3-cyclohex-2'-enylalanine + acetyl-CoA(4-)  (intracellular)

708. MNXR21672_i, EC 1.1.1.-
   NADH(2-) + 4-chloro-crotonyl-CoA + CO(2) <=> chloroethylmalonyl-CoA + NAD(+)  (intracellular)

709. RXN66-479
   phytenal: C20H38O + NAD(+) + H2O <=> phytenate: C20H37O2 + NADH(2-) + 2 H(+)  (intracellular)
   Genes: MetaCyc_GH4X_644_MONOMER or MetaCyc_GH4X_1673_MONOMER or MetaCyc_GH4X_5681_MONOMER

710. MNXR21665_i
   H(+) + NADH(2-) + 5-chloro-5-deoxy-D-ribono-γ-lactone <=> 5-chloro-5-deoxy-D-ribose + NAD(+)  (intracellular)
   Genes: MetaCyc_GH4X_1764_MONOMER

711. MNXR21668_i, EC 3.1.3.-
   5-chloro-5-deoxy-D-ribose + phosphate <=> 5-chloro-5-deoxyribose 1-phosphate + H2O  (intracellular)

712. MNXR21667_i, EC 2.4.2.1
   5'-chloro-5'-deoxyadenosine + phosphate <=> 5-chloro-5-deoxyribose 1-phosphate + adenine  (intracellular)
   Genes: MetaCyc_GH4X_1269_MONOMER

713. MNXR21687_i, EC 2.4.2.1
   5'-deoxy-5'-fluoroadenosine + phosphate <=> 5-fluoro-5-deoxy-D-ribose-1-phosphate + adenine  (intracellular)
   Genes: MetaCyc_GH4X_1269_MONOMER

714. MNXR21688_i, EC 5.3.1.-
   5-fluoro-5-deoxy-D-ribose-1-phosphate <=> 5-fluoro-5-deoxy-d-ribulose-1-phosphate  (intracellular)

715. MNXR21689_i
   fluoroacetaldehyde + glycerone phosphate <=> 5-fluoro-5-deoxy-d-ribulose-1-phosphate  (intracellular)

716. MNXR24001_i, EC 1.2.1.3
   H2O + NAD(+) + 3-dimethylsulfoniopropionaldehyde <=> 2 H(+) + NADH(2-) + S,S-dimethyl-beta-propiothetin  (intracellular)
   Genes: MetaCyc_GH4X_644_MONOMER or MetaCyc_GH4X_1673_MONOMER or MetaCyc_GH4X_5681_MONOMER

717. MNXR20899_i, EC 1.14.12.13
   H(+) + NADH(2-) + dioxygen + 2-fluorobenzoate <=> CO(2) + catechol + NAD(+) + fluoride  (intracellular)
   Genes: MetaCyc_GH4X_1398_MONOMER

718. S-adenosyl-L-methionine:fluoride adenosyltransferase, EC 2.5.1.63
   5'-deoxy-5'-fluoroadenosine + L-methionine zwitterion <=> S-adenosyl-L-methionine + fluoride  (intracellular)

719. MNXR37816_i, EC 2.1.1.131
   H(+) + S-adenosyl-L-methionine + cobalt-precorrin-3 <=> S-adenosyl-L-homocysteine + cobalt-precorrin-4  (intracellular)

720. MNXR37817_i, EC 2.1.1.133
   S-adenosyl-L-homocysteine + cobalt-precorrin-5A <=> S-adenosyl-L-methionine + cobalt-precorrin-4  (intracellular)
   Genes: MetaCyc_GH4X_2546_MONOMER

721. MNXR37815_i, EC 2.1.1.151
   H(+) + S-adenosyl-L-homocysteine + cobalt-precorrin-3 <=> S-adenosyl-L-methionine + cobalt-precorrin-2  (intracellular)

722. MNXR63613_i, EC 4.99.1.3
   4 H(+) + cobalt-precorrin-2 <=> precorrin-2(7-) + Co(2+)  (intracellular)

723. MNXR4115_i, EC 2.1.1.130
   H(+) + precorrin-3A(7-) + S-adenosyl-L-homocysteine <=> S-adenosyl-L-methionine + precorrin-2(7-)  (intracellular)
   Genes: MetaCyc_GH4X_2549_MONOMER

724. S-adenosyl-L-methionine:tRNA 5-methylaminomethyl-2-thiouridine methyltransferase, EC 2.1.1.61
   H(+) + S-adenosyl-L-homocysteine + tRNA containing 5-methylaminomethyl-2-thiouridylate <=> S-adenosyl-L-methionine + a tRNA containing 5-aminomethyl-2-thiouridine  (intracellular)
   Genes: MetaCyc_GH4X_1933_MONOMER

725. S-Adenosyl-L-methionine:unsaturated-phospholipid methyltransferase (cyclizing), EC 2.1.1.79
   H(+) + S-adenosyl-L-homocysteine + a phospholipid cyclopropane fatty acid <=> a phospholipid olefinic fatty acid + S-adenosyl-L-methionine  (intracellular)
   Genes: MetaCyc_GH4X_806_MONOMER or MetaCyc_GH4X_807_MONOMER or MetaCyc_GH4X_977_MONOMER or MetaCyc_GH4X_978_MONOMER or MetaCyc_GH4X_2796_MONOMER or MetaCyc_GH4X_2946_MONOMER or MetaCyc_GH4X_5047_MONOMER

726. MNXR62389_i, EC 2.1.1.197
   S-adenosyl-L-homocysteine + malonyl-CoA methyl ester <=> S-adenosyl-L-methionine + malonyl-CoA  (intracellular)

727. MNXR63788_i, EC 2.3.1.41
   H(+) + a palmitoyl-[acp] + malonyl-CoA <=> a 3-oxo-stearoyl-[acp] + CoA + CO(2)  (intracellular)
   Genes: MetaCyc_GH4X_257_MONOMER or MetaCyc_GH4X_2893_MONOMER or MetaCyc_GH4X_2894_MONOMER or MetaCyc_GH4X_2895_MONOMER or MetaCyc_GH4X_2896_MONOMER or MetaCyc_GH4X_3560_MONOMER or MetaCyc_GH4X_3564_MONOMER or MetaCyc_GH4X_3455_MONOMER or MetaCyc_GH4X_3504_MONOMER

728. MNXR21674_i
   H(+) + dehydroprephenate <=> CO(2) + H2O + 3-(cyclohexa-1,3-dien-1-yl)-2-oxopropanoate  (intracellular)

729. MNXR62455_i
   AH2 + 3-(cyclohexa-1,3-dien-1-yl)-2-oxopropanoate <=> an oxidized electron acceptor + 3-[(1S)-cyclohex-3-en-1-yl)]-2-oxopropanoate  (intracellular)

730. MNXR62055_i, EC 1.14.-.-
   H2O + 3-demethylubiquinol-8 + an oxidized electron acceptor <=> 5-methoxy-2-methyl-3-octaprenylhydroquinone + AH2 + dioxygen  (intracellular)

731. MNXR36762_i, EC 2.1.1.201
   H(+) + 5-methoxy-2-methyl-3-octaprenylhydroquinone + S-adenosyl-L-homocysteine <=> S-adenosyl-L-methionine + 6-methoxy-2-octaprenylhydroquinone  (intracellular)

732. MNXR24845_i, EC 2.1.1.33
   S-adenosyl-L-homocysteine + N7-methylguanine46 in tRNA <=> guanine46 in tRNA + S-adenosyl-L-methionine  (intracellular)
   Genes: MetaCyc_GH4X_185_MONOMER

733. MNXR57541_i, EC 2.1.1.221
   H(+) + S-adenosyl-L-homocysteine + N1-methylguanine9 in tRNA <=> guanine9 in tRNA + S-adenosyl-L-methionine  (intracellular)
   Genes: MetaCyc_GH4X_2027_MONOMER

734. MNXR57540_i, EC 2.1.1.228
   H(+) + S-adenosyl-L-homocysteine + N1-methylguanine37 in tRNA <=> guanine37 in tRNA + S-adenosyl-L-methionine  (intracellular)
   Genes: MetaCyc_GH4X_2027_MONOMER

735. RXN-13826
   precorrin-7: C44H52N4O14 + S-adenosyl-L-methionine <=> precorrin-8X(7-) + S-adenosyl-L-homocysteine + 2 H(+)  (intracellular)
   Genes: MetaCyc_GH4X_2545_MONOMER

736. RXN-13824
   precorrin-6B + S-adenosyl-L-methionine <=> precorrin-7: C44H52N4O14 + S-adenosyl-L-homocysteine + CO(2) + 3 H(+)  (intracellular)
   Genes: MetaCyc_GH4X_2545_MONOMER

737. MNXR1632_i, EC 2.1.1.64
   H(+) + S-adenosyl-L-homocysteine + ubiquinol-8 <=> S-adenosyl-L-methionine + 3-demethylubiquinol-8  (intracellular)
   Genes: MetaCyc_GH4X_4204_MONOMER

738. MNXR62453_i, EC 4.1.1.-
   CoA + oxidized ferredoxin + 5-chloro-4-hydroxy-2-oxopentanoate <=> 4-chloro-3-hydroxybutyryl-CoA + CO(2) + reduced ferredoxin  (intracellular)

739. MNXR21671_i, EC 4.2.1.-
   4-chloro-3-hydroxybutyryl-CoA <=> 4-chloro-crotonyl-CoA + H2O  (intracellular)

740. MNXR20901_i, EC 1.14.12.13
   H(+) + NADH(2-) + 2-iodobenzoate + dioxygen <=> CO(2) + iodide + catechol + NAD(+)  (intracellular)
   Genes: MetaCyc_GH4X_1398_MONOMER

741. MNXR20900_i, EC 1.14.12.13
   H(+) + NADH(2-) + 2-bromobenzoate + dioxygen <=> CO(2) + catechol + NAD(+) + bromide  (intracellular)
   Genes: MetaCyc_GH4X_1398_MONOMER

742. MNXR63176_i, EC 1.14.12.13
   H(+) + NADH(2-) + dioxygen + 2-halobenzoate <=> CO(2) + catechol + halide + NAD(+)  (intracellular)
   Genes: MetaCyc_GH4X_1398_MONOMER

743. MNXR61477_i, EC 3.8.1.10, 3.8.1.2
   H2O + an (S)-2-haloacid <=> (R)-2-hydroxyacid + halide  (intracellular)
   Genes: MetaCyc_GH4X_105_MONOMER

744. MNXR37148_i, EC 3.8.1.5
   halide + a primary alcohol <=> 1-haloalkanes + H2O  (intracellular)
   Genes: MetaCyc_GH4X_5089_MONOMER

745. MNXR24531_i, EC 2.3.1.41
   CoA + CO(2) + a 3-oxo-behenoyl-[acp] <=> icosanoyl-CoA(4-) + a malonyl-[acp]  (intracellular)
   Genes: MetaCyc_GH4X_257_MONOMER or MetaCyc_GH4X_2893_MONOMER or MetaCyc_GH4X_2894_MONOMER or MetaCyc_GH4X_2895_MONOMER or MetaCyc_GH4X_2896_MONOMER or MetaCyc_GH4X_2998_MONOMER or MetaCyc_GH4X_3503_MONOMER or MetaCyc_GH4X_3560_MONOMER or MetaCyc_GH4X_3564_MONOMER or MetaCyc_GH4X_3455_MONOMER or MetaCyc_GH4X_3504_MONOMER

746. MNXR61508_i, EC 2.3.1.41
   CO(2) + a 3-oxoacyl-[acp] + holo-[acyl-carrier protein] <=> a malonyl-[acp] + acyl-[acyl-carrier protein]  (intracellular)
   Genes: MetaCyc_GH4X_257_MONOMER or MetaCyc_GH4X_2893_MONOMER or MetaCyc_GH4X_2894_MONOMER or MetaCyc_GH4X_2895_MONOMER or MetaCyc_GH4X_2896_MONOMER or MetaCyc_GH4X_3560_MONOMER or MetaCyc_GH4X_3564_MONOMER or MetaCyc_GH4X_3455_MONOMER or MetaCyc_GH4X_3504_MONOMER

747. MNXR37883_i, EC 2.3.1.41
   CO(2) + a 3-oxo-dodecanoyl-[acp] + holo-[acyl-carrier protein] <=> a decanoyl-[acp] + a malonyl-[acp]  (intracellular)
   Genes: MetaCyc_GH4X_257_MONOMER or MetaCyc_GH4X_2893_MONOMER or MetaCyc_GH4X_2894_MONOMER or MetaCyc_GH4X_2895_MONOMER or MetaCyc_GH4X_2896_MONOMER or MetaCyc_GH4X_3560_MONOMER or MetaCyc_GH4X_3564_MONOMER

748. MNXR23951_i, EC 1.3.1.9
   H(+) + NADH(2-) + a trans-Δ2-decenoyl-[acp] <=> a decanoyl-[acp] + NAD(+)  (intracellular)

749. MNXR62414_i, EC 1.2.1.3
   2 H(+) + NADH(2-) + (2-trans-6-trans)-farnesoate <=> (2E,6E)-farnesal + H2O + NAD(+)  (intracellular)
   Genes: MetaCyc_GH4X_644_MONOMER or MetaCyc_GH4X_1673_MONOMER or MetaCyc_GH4X_5681_MONOMER

750. MNXR20330_i, EC 1.3.1.9
   H(+) + NADH(2-) + a trans-2-enoyl-[acyl-carrier protein] <=> a 2,3,4-saturated fatty acyl-[acp] + NAD(+)  (intracellular)
   Genes: MetaCyc_GH4X_2519_MONOMER

751. MNXR23949_i, EC 1.3.1.9
   H(+) + NADH(2-) + a trans hex-2-enoyl-[acp] <=> a hexanoyl-[acp] + NAD(+)  (intracellular)

752. MNXR23952_i, EC 1.3.1.9
   H(+) + NADH(2-) + a trans dodec-2-enoyl-[acp] <=> a dodecanoyl-[acp] + NAD(+)  (intracellular)

753. MNXR23948_i, EC 1.3.1.9
   H(+) + NADH(2-) + a crotonyl-[acp] <=> a butyryl-[acp] + NAD(+)  (intracellular)
   Genes: MetaCyc_GH4X_2519_MONOMER

754. MNXR37880_i, EC 2.3.1.41
   CO(2) + a 3-oxo-hexanoyl-[acp] + holo-[acyl-carrier protein] <=> a butyryl-[acp] + a malonyl-[acp]  (intracellular)
   Genes: MetaCyc_GH4X_257_MONOMER or MetaCyc_GH4X_2893_MONOMER or MetaCyc_GH4X_2894_MONOMER or MetaCyc_GH4X_2895_MONOMER or MetaCyc_GH4X_2896_MONOMER or MetaCyc_GH4X_3560_MONOMER or MetaCyc_GH4X_3564_MONOMER

755. MNXR64081_i, EC 2.3.1.179
   a cis,cis-delta3,21-C40:2-[acp] + a malonyl-[acp] <=> a cis,cis-delta5,23-3-oxo-C42:2-[acp] + CO(2) + holo-[acyl-carrier protein]  (intracellular)
   Genes: MetaCyc_GH4X_803_MONOMER or MetaCyc_GH4X_3456_MONOMER

756. MNXR64030_i, EC 2.3.1.179
   a cis,cis-delta3,15-C34:2-[acp] + a malonyl-[acp] <=> a cis,cis-delta5,17-3-oxo-C36:2-[acp] + CO(2) + holo-[acyl-carrier protein]  (intracellular)
   Genes: MetaCyc_GH4X_803_MONOMER or MetaCyc_GH4X_3456_MONOMER

757. MNXR36778_i, EC 2.3.1.179
   a 3-oxo-cis-vaccenoyl-[acp] + CO(2) + holo-[acyl-carrier protein] <=> a palmitoleoyl-[acp] + a malonyl-[acp]  (intracellular)
   Genes: MetaCyc_GH4X_803_MONOMER or MetaCyc_GH4X_3456_MONOMER

758. 3-(indol-3-yl)pyruvate:ferredoxin oxidoreductase (decarboxylating,CoA-indole-acetylating), EC 1.2.7.8
   CO(2) + reduced ferredoxin + indol-3-ylacetyl-CoA(4-) <=> CoA + oxidized ferredoxin + 3-(indol-3-yl)pyruvate  (intracellular)
   Genes: MetaCyc_GH4X_6066_MONOMER

759. MNXR37630_i
   H2O + carbonyl sulfide <=> H(+) + CO(2) + hydrogen sulfide  (intracellular)

760. MNXR62057_i, EC 4.1.1.8
   H(+) + oxalyl-CoA(5-) <=> CO(2) + formyl-CoA  (intracellular)

761. MNXR63855_i, EC 2.8.3.16
   formate + oxalyl-CoA(5-) <=> oxalate(2-) + formyl-CoA  (intracellular)
   Genes: MetaCyc_GH4X_1622_MONOMER

762. MNXR22393_i
   3 H(+) + L-threonate + oxalate(2-) <=> hydrogen peroxide + dehydroascorbate (bicyclic form)  (intracellular)

763. MNXR22392_i
   H(+) + H2O + L-dehydroascorbate <=> dehydroascorbate (bicyclic form)  (intracellular)

764. MNXR22397_i
   3 H(+) + cyclic-2,3-O-oxalyl-L-threonate <=> dehydroascorbate (bicyclic form)  (intracellular)

765. MNXR22391_i
   H(+) + 2,3-diketogulonate <=> dehydroascorbate (bicyclic form)  (intracellular)

766. MNXR62056_i, EC 2.8.3.2
   succinate(2-) + oxalyl-CoA(5-) <=> oxalate(2-) + succinyl-CoA  (intracellular)

767. MNXR61630_i, EC 2.8.3.5
   3-oxo monocarboxylic acid + succinyl-CoA <=> 3-oxo-fatty acyl-CoA(4-) + succinate(2-)  (intracellular)
   Genes: MetaCyc_GH4X_1394_MONOMER

768. MNXR64155_i, EC 2.8.3.5
   acetoacetate + succinyl-CoA <=> succinate(2-) + acetoacetyl-CoA  (intracellular)
   Genes: MetaCyc_GH4X_1394_MONOMER

769. MNXR61851_i, EC 2.3.1.9
   CoA + acetoacetyl-CoA <=> 2 acetyl-CoA(4-)  (intracellular)
   Genes: MetaCyc_GH4X_1837_MONOMER or MetaCyc_GH4X_3767_MONOMER or MetaCyc_GH4X_254_MONOMER or MetaCyc_GH4X_1549_MONOMER or MetaCyc_GH4X_1816_MONOMER or MetaCyc_GH4X_1827_MONOMER or MetaCyc_GH4X_2853_MONOMER or MetaCyc_GH4X_3182_MONOMER or MetaCyc_GH4X_3311_MONOMER or MetaCyc_GH4X_3903_MONOMER or MetaCyc_GH4X_3973_MONOMER or MetaCyc_GH4X_4266_MONOMER or MetaCyc_GH4X_4453_MONOMER or MetaCyc_GH4X_4623_MONOMER or MetaCyc_GH4X_4772_MONOMER or MetaCyc_GH4X_4812_MONOMER or MetaCyc_GH4X_4824_MONOMER

770. MNXR63950_i, EC 2.3.1.16, 2.3.1.n11
   CoA + 3-oxo-5,6-dehydrosuberyl-CoA <=> acetyl-CoA(4-) + 2,3-dehydroadipyl-CoA  (intracellular)
   Genes: MetaCyc_GH4X_4623_MONOMER

771. MNXR63951_i, EC 4.2.1.17
   H2O + 2,3-dehydroadipyl-CoA <=> 3-hydroxyadipyl-CoA  (intracellular)
   Genes: MetaCyc_GH4X_190_MONOMER or MetaCyc_GH4X_1822_MONOMER or MetaCyc_GH4X_1823_MONOMER or MetaCyc_GH4X_1824_MONOMER or MetaCyc_GH4X_1826_MONOMER or MetaCyc_GH4X_1956_MONOMER or MetaCyc_GH4X_2726_MONOMER or MetaCyc_GH4X_2821_MONOMER or MetaCyc_GH4X_3295_MONOMER or MetaCyc_GH4X_3642_MONOMER or MetaCyc_GH4X_3870_MONOMER or MetaCyc_GH4X_3926_MONOMER or MetaCyc_GH4X_4529_MONOMER or MetaCyc_GH4X_319_MONOMER or MetaCyc_GH4X_632_MONOMER or MetaCyc_GH4X_933_MONOMER or MetaCyc_GH4X_1002_MONOMER or MetaCyc_GH4X_1004_MONOMER or MetaCyc_GH4X_1279_MONOMER or MetaCyc_GH4X_1532_MONOMER or MetaCyc_GH4X_1596_MONOMER or MetaCyc_GH4X_1829_MONOMER or MetaCyc_GH4X_1831_MONOMER or MetaCyc_GH4X_1916_MONOMER or MetaCyc_GH4X_2147_MONOMER or MetaCyc_GH4X_2507_MONOMER or MetaCyc_GH4X_3420_MONOMER or MetaCyc_GH4X_3728_MONOMER or MetaCyc_GH4X_3765_MONOMER or MetaCyc_GH4X_3860_MONOMER or MetaCyc_GH4X_4184_MONOMER or MetaCyc_GH4X_4194_MONOMER or MetaCyc_GH4X_4269_MONOMER or MetaCyc_GH4X_4270_MONOMER or MetaCyc_GH4X_4437_MONOMER or MetaCyc_GH4X_4561_MONOMER or MetaCyc_GH4X_4622_MONOMER or MetaCyc_GH4X_4743_MONOMER or MetaCyc_GH4X_4764_MONOMER or MetaCyc_GH4X_4817_MONOMER or MetaCyc_GH4X_5129_MONOMER

772. MNXR55229_i
   3 H(+) + acetyl-CoA(4-) + 3-hydroxyadipyl-CoA <=> CoA + 2-[(1R,6S)-1,6-dihydroxycyclohexa-2,4-dien-1-yl]acetyl-coA + 2 H2O  (intracellular)
   Genes: MetaCyc_GH4X_190_MONOMER or MetaCyc_GH4X_1822_MONOMER or MetaCyc_GH4X_1823_MONOMER or MetaCyc_GH4X_1824_MONOMER or MetaCyc_GH4X_1826_MONOMER or MetaCyc_GH4X_1956_MONOMER or MetaCyc_GH4X_2726_MONOMER or MetaCyc_GH4X_2821_MONOMER or MetaCyc_GH4X_3295_MONOMER or MetaCyc_GH4X_3642_MONOMER or MetaCyc_GH4X_3870_MONOMER or MetaCyc_GH4X_3926_MONOMER or MetaCyc_GH4X_4529_MONOMER

773. MNXR22346_i, EC 3.1.2.-
   H2O + 3-[(3aS,4S,5R,7aS)-5-hydroxy-7a-methyl-1-oxo-octahydro-1H-inden-4-yl]-3-oxopropanoyl-CoA <=> H(+) + 3-[(3aS,4S,5R,7aS)-5-hydroxy-7a-methyl-1-oxo-octahydro-1H-indene-4-carboxylate + acetyl-CoA(4-)  (intracellular)

774. MNXR61888_i, EC 2.3.1.5
   aromatic amine + acetyl-CoA(4-) <=> CoA + N-phenylacetamide  (intracellular)
   Genes: MetaCyc_GH4X_224_MONOMER

775. RXN-13871
   3-amino-4-hydroxybenzaldehyde + acetyl-CoA(4-) <=> 3-acetylamino-4-hydroxybenzaldehyde: C9H9NO3 + CoA  (intracellular)

776. RXN-13870
   3-amino-4-hydroxybenzoate: C7H6NO3 + acetyl-CoA(4-) <=> 3-acetylamino-4-hydroxybenzoate: C9H8NO4 + CoA  (intracellular)

777. MNXR62028_i, EC 2.3.1.9
   CoA + 2-methylacetoacetyl-CoA(4-) <=> acetyl-CoA(4-) + propanoyl-CoA  (intracellular)
   Genes: MetaCyc_GH4X_254_MONOMER or MetaCyc_GH4X_1549_MONOMER or MetaCyc_GH4X_1816_MONOMER or MetaCyc_GH4X_1827_MONOMER or MetaCyc_GH4X_2853_MONOMER or MetaCyc_GH4X_3182_MONOMER or MetaCyc_GH4X_3311_MONOMER or MetaCyc_GH4X_3903_MONOMER or MetaCyc_GH4X_3973_MONOMER or MetaCyc_GH4X_4266_MONOMER or MetaCyc_GH4X_4453_MONOMER or MetaCyc_GH4X_4623_MONOMER or MetaCyc_GH4X_4772_MONOMER or MetaCyc_GH4X_4812_MONOMER or MetaCyc_GH4X_4824_MONOMER